Aminosugar metabolism in Bacillus thuringiensis serovar pondicheriensis BGSC 4BA1
Subsystem of AGORA2 Bacillus thuringiensis serovar pondicheriensis BGSC 4BA1, a genome-scale metabolic model of Bacillus thuringiensis serovar pondicheriensis BGSC 4BA1, version 2.01. It holds 10 reactions and 14 genes.

- N-acetyl-D-glucosamine + ATP → N-acetyl-D-glucosamine 6-phosphate(2-) + ADP + H+ in the cytosol. N-Acetylglucosamine Kinase (EC 2.7.1.59), no gene assigned.
- N-acetyl-D-glucosamine 6-phosphate(2-) + H2O → Acetate + D-Glucosamine 6-phosphate in the cytosol. N-Acetylglucosamine-6-Phosphate Deacetylase (EC 3.5.1.25), encoded by BTHUR0010_RS19585.
- D-Glucosamine 6-phosphate + H2O → D-Fructose 6-phosphate + Ammonium in the cytosol. Glucosamine-6-Phosphate Deaminase (EC 3.5.99.6), encoded by BTHUR0010_RS19580.
- D-Fructose 6-phosphate + L-glutamine → D-Glucosamine 6-phosphate + L-glutamate in the cytosol. Glutamine-Fructose-6-Phosphate Transaminase (EC 2.6.1.16), encoded by 527029.3.3349.peg.
- N-Acetyl-D-glucosamine 1-phosphate + H+ + UTP → Diphosphate + UDP-N-acetyl-alpha-D-glucosamine(2-) in the cytosol. UDP-N-Acetylglucosamine Diphosphorylase (EC 2.7.7.23), encoded by 527029.3.2123_5_4.peg.
- UDP-N-acetyl-alpha-D-glucosamine(2-) ⇌ UDP-N-acetyl-D-mannosamine in the cytosol. UDP-N-acetylglucosamine 2-epimerase (EC 5.1.3.14), encoded by BTHUR0010_RS25075.
- UDP-N-acetyl-D-mannosamine + Undecaprenyl diphospho N-acetyl-glucosamine ⇌ N-Acetyl-beta-D-mannosaminyl-1,4-N-acetyl-D- glucosaminyldiphosphoundecaprenol + H+ + UDP in the cytosol. beta-1,4-N-acetylmannosaminyltransferase (EC 2.4.1.187), encoded by BTHUR0010_RS13690 or BTHUR0010_RS26105.
- H2O + UDP-N-acetyl-alpha-D-glucosamine(2-) ⇌ N-acetyl-D-mannosamine + H+ + UDP in the cytosol. UDP-N-acetyl-D-glucosamine 2-epimerase (Hydrolysis) (EC 3.2.1.183, 5.1.3.14, 5.1.3.7), encoded by BTHUR0010_RS25075.
- UDP-N-acetyl-alpha-D-glucosamine(2-) ⇌ UDP-N-acetyl-D-galactosamine(2-) in the cytosol. UDP-N-Acetylglucosamine 4-Epimerase (EC 5.1.3.7), encoded by BTHUR0010_RS01440 or BTHUR0010_RS25445 or BTHUR0010_RS05580 or BTHUR0010_RS25460 or BTHUR0010_RS26610.
- Phosphoenolpyruvate + UDP-N-acetyl-alpha-D-glucosamine(2-) ⇌ phosphate + UDP-N-acetyl-3-O-(1-carboxyvinyl)-D-glucosamine in the cytosol. UDP-N-acetylglucosamine 1-carboxyvinyltransferase (EC 2.5.1.7), encoded by BTHUR0010_RS25625 or BTHUR0010_RS25845.

Genes: BTHUR0010_RS19585, BTHUR0010_RS19580, 527029.3.3349.peg, BTHUR0010_RS13690, BTHUR0010_RS26105, BTHUR0010_RS25075, BTHUR0010_RS01440, BTHUR0010_RS25445, BTHUR0010_RS05580, BTHUR0010_RS25460, BTHUR0010_RS26610, BTHUR0010_RS25625, BTHUR0010_RS25845, 527029.3.2123_5_4.peg